Murein Biosynthesis in Escherichia coli str. K-12 substr. MG1655
Subsystem of acetateanerobicNO3 (SBRG/MetPath), a genome-scale metabolic model of Escherichia coli str. K-12 substr. MG1655. It holds 15 reactions and 10 genes.

1. Murein polymerizing transglycosylase
   2 Undecaprenyl-diphospho-N-acetylmuramoyl-(N-acetylglucosamine)-L-ala-D-glu-meso-2,6-diaminopimeloyl-D-ala-D-ala [cytosol] → 2 H+ [cytosol] + 2 Undecaprenyl diphosphate [cytosol] + Two linked disacharide pentapeptide murein units (uncrosslinked, middle of chain) [periplasm]
   Genes: (mrcA [b3396] and murJ [b1069]) or (mrcB [b0149] and murJ [b1069]) or (murJ [b1069] and pbpC [b2519])

2. Murein crosslinking transpeptidase 1A:(A2pm->D-ala) (periplasm)
   Two linked disacharide pentapeptide murein units (uncrosslinked, middle of chain) → D-Alanine + Two disacharide linked murein units, pentapeptide crosslinked tetrapeptide (A2pm->D-ala) (middle of chain)  (periplasm)
   Genes: ftsI [b0084] or mrdA [b0635] or mrcB [b0149] or mrcA [b3396]

3. Murein D,D-carboxypeptidase (murein5px4p) (periplasm), EC 3.4.16.4
   H2O + Two disacharide linked murein units, pentapeptide crosslinked tetrapeptide (A2pm->D-ala) (middle of chain) → D-Alanine + Two disacharide linked murein units, tetrapeptide corsslinked tetrapeptide (A2pm->D-ala) (middle of chain)  (periplasm)
   Genes: dacA [b0632] or dacB [b3182] or dacC [b0839] or dacD [b2010]

4. Murein L,D-carboxypeptidase (murein5px4p) (periplasm), EC 3.4.17.13
   H2O + Two disacharide linked murein units, pentapeptide crosslinked tetrapeptide (A2pm->D-ala) (middle of chain) → D-Alanyl-D-alanine + Two disacharide linked murein units, tripeptide crosslinked tetrapeptide (A2pm->D-ala) (middle of chain)  (periplasm)

5. Murein crosslinking transpeptidase 1B:(A2pm->A2pm) (periplasm)
   Two linked disacharide pentapeptide murein units (uncrosslinked, middle of chain) → D-Alanyl-D-alanine + Two disacharide linked murein units, pentapeptide corsslinked tripeptide (A2pm->A2pm) (middle of chain)  (periplasm)
   Genes: mrcB [b0149] or mrcA [b3396]

6. Murein L,D-carboxypeptidase (murein5px3p) (periplasm), EC 3.4.17.13
   H2O + Two disacharide linked murein units, pentapeptide corsslinked tripeptide (A2pm->A2pm) (middle of chain) → D-Alanyl-D-alanine + Two disacharide linked murein units, tripeptide crosslinked tripeptide (A2pm->A2pm) (middle of chain)  (periplasm)

7. Murein D,D-carboxypeptidase (murein5p5p) (periplasm), EC 3.4.16.4
   H2O + Two linked disacharide pentapeptide murein units (uncrosslinked, middle of chain) → D-Alanine + Two linked disacharide pentapeptide and tetrapeptide murein units (uncrosslinked, middle of chain)  (periplasm)
   Genes: dacA [b0632] or dacB [b3182] or dacC [b0839] or dacD [b2010]

8. Murein D,D-carboxypeptidase (murein5p4p) (periplasm), EC 3.4.16.4
   H2O + Two linked disacharide pentapeptide and tetrapeptide murein units (uncrosslinked, middle of chain) → D-Alanine + Two linked disacharide tetrapeptide murein units (uncrosslinked, middle of chain)  (periplasm)
   Genes: dacA [b0632] or dacB [b3182] or dacC [b0839] or dacD [b2010]

9. Murein L,D-carboxypeptidase (murein4p4p) (periplasm), EC 3.4.17.13
   H2O + Two linked disacharide tetrapeptide murein units (uncrosslinked, middle of chain) → D-Alanine + Two linked disacharide tetrapeptide and tripeptide murein units (uncrosslinked, middle of chain)  (periplasm)

10. Murein L,D-carboxypeptidase (murein4p3p) (periplasm), EC 3.4.17.13
   H2O + Two linked disacharide tetrapeptide and tripeptide murein units (uncrosslinked, middle of chain) → D-Alanine + Two linked disacharide tripeptide murein units (uncrosslinked, middle of chain)  (periplasm)

11. Murein L,D-carboxypeptidase (murein5p5p) (periplasm), EC 3.4.17.13
   H2O + Two linked disacharide pentapeptide murein units (uncrosslinked, middle of chain) → D-Alanyl-D-alanine + Two linked disacharide pentapeptide and tripeptide murein units (uncrosslinked, middle of chain)  (periplasm)

12. Murein D,D-carboxypeptidase (murein5p3p) (periplasm), EC 3.4.16.4
   H2O + Two linked disacharide pentapeptide and tripeptide murein units (uncrosslinked, middle of chain) → D-Alanine + Two linked disacharide tetrapeptide and tripeptide murein units (uncrosslinked, middle of chain)  (periplasm)
   Genes: dacA [b0632] or dacB [b3182] or dacC [b0839] or dacD [b2010]

13. Murein polymerizing transglycosylase 2 (three linked units)
   Undecaprenyl-diphospho-N-acetylmuramoyl-(N-acetylglucosamine)-L-ala-D-glu-meso-2,6-diaminopimeloyl-D-ala-D-ala [cytosol] + Two linked disacharide pentapeptide murein units (uncrosslinked, middle of chain) [periplasm] → H+ [cytosol] + Undecaprenyl diphosphate [cytosol] + Three linked disacharide pentapeptide murein units (uncrosslinked, middle of chain) [periplasm]
   Genes: (mrcA [b3396] and murJ [b1069]) or (mrcB [b0149] and murJ [b1069]) or (murJ [b1069] and pbpC [b2519])

14. Murein crosslinking transpeptidase 1A:(A2pm->D-ala) (periplasm)
   Three linked disacharide pentapeptide murein units (uncrosslinked, middle of chain) → 2 D-Alanine + Three disacharide linked murein units (pentapeptide crosslinked tetrapeptide (A2pm->D-ala) tetrapeptide corsslinked tetrapeptide (A2pm->D-ala)) (middle of chain)  (periplasm)
   Genes: ftsI [b0084] or mrdA [b0635] or mrcA [b3396] or mrcB [b0149]

15. Murein D,D-carboxypeptidase (murein5px4px4p) (periplasm), EC 3.4.16.4
   H2O + Three disacharide linked murein units (pentapeptide crosslinked tetrapeptide (A2pm->D-ala) tetrapeptide corsslinked tetrapeptide (A2pm->D-ala)) (middle of chain) → D-Alanine + Three disacharide linked murein units (tetrapeptide crosslinked tetrapeptide (A2pm->D-ala) & tetrapeptide corsslinked tetrapeptide (A2pm->D-ala)) (middle of chain)  (periplasm)
   Genes: dacA [b0632] or dacB [b3182] or dacC [b0839] or dacD [b2010]

Genes: ftsI, mrdA, mrcB, mrcA, dacA, dacB, dacC, dacD, murJ, pbpC